Reactions with no subsystem in an organism or community that the file does not name (part 2 of 3)
Subsystem of Lactococcus_2 (cgj-tang/MAMBO_MCMC_run), a genome-scale metabolic model of an organism or community that the file does not name. It holds 341 reactions and 228 genes.

107. 9-methyl-3-hydroxy-decanoyl-ACP hydro-lyase, EC 4.2.1.0
   9-methyl-3-hydroxy-decanoyl-ACP <-> H2O + 9-methyl-trans-dec-2-enoyl-ACP  (cytosol_0)
   Genes: (kb|g.613.peg.1788) or (kb|g.613.peg.2326)

108. 9-methyl-trans-dec-2-enoyl-ACP:NAD+ oxidoreductase (A-specific), EC 1.3.1.0
   NADH + H+ + 9-methyl-trans-dec-2-enoyl-ACP -> NAD + 9-methyl-decanoyl-ACP  (cytosol_0)
   Genes: kb|g.613.peg.1207

109. 4-methyl-pentanoyl-ACP:malonyl-[acyl-carrier-protein] C-acyltransferase (decarboxylating), EC 2.3.1.0
   H+ + Malonyl-acyl-carrierprotein- + 4-methyl-pentanoyl-ACP -> CO2 + ACP + 6-methyl-3-oxo-heptanoyl-ACP  (cytosol_0)
   Genes: (kb|g.613.peg.2090) and (kb|g.613.peg.2215)

110. 6-methyl-3-oxo-heptanoyl-ACP:NADP+ oxidoreductase, EC 1.1.1.0
   NADPH + H+ + 6-methyl-3-oxo-heptanoyl-ACP <-> NADP + 6-methyl-3-hydroxy-heptanoyl-ACP  (cytosol_0)
   Genes: kb|g.613.peg.2237

111. 6-methyl-3-hydroxy-heptanoyl-ACP hydro-lyase, EC 4.2.1.0
   6-methyl-3-hydroxy-heptanoyl-ACP <-> H2O + 6-methyl-trans-hept-2-enoyl-ACP  (cytosol_0)
   Genes: (kb|g.613.peg.1788) or (kb|g.613.peg.2326)

112. 6-methyl-trans-hept-2-enoyl-ACP:NAD+ oxidoreductase (A-specific), EC 1.3.1.0
   NADH + H+ + 6-methyl-trans-hept-2-enoyl-ACP -> NAD + 6-methyl-heptanoyl-ACP  (cytosol_0)
   Genes: kb|g.613.peg.1207

113. 5-methyl-hexanoyl-ACP:malonyl-[acyl-carrier-protein] C-acyltransferase (decarboxylating), EC 2.3.1.0
   H+ + Malonyl-acyl-carrierprotein- + 5-methyl-hexanoyl-ACP -> CO2 + ACP + 7-methyl-3-oxo-octanoyl-ACP  (cytosol_0)
   Genes: (kb|g.613.peg.2090) and (kb|g.613.peg.2215)

114. 7-methyl-3-oxo-octanoyl-ACP:NADP+ oxidoreductase, EC 1.1.1.0
   NADPH + H+ + 7-methyl-3-oxo-octanoyl-ACP <-> NADP + 7-methyl-3-hydroxy-octanoyl-ACP  (cytosol_0)
   Genes: kb|g.613.peg.2237

115. 7-methyl-3-hydroxy-octanoyl-ACP hydro-lyase, EC 4.2.1.0
   7-methyl-3-hydroxy-octanoyl-ACP <-> H2O + 7-methyl-trans-oct-2-enoyl-ACP  (cytosol_0)
   Genes: (kb|g.613.peg.1788) or (kb|g.613.peg.2326)

116. 7-methyl-trans-oct-2-enoyl-ACP:NAD+ oxidoreductase (A-specific), EC 1.3.1.0
   NADH + H+ + 7-methyl-trans-oct-2-enoyl-ACP -> NAD + 7-methyl-octanoyl-ACP  (cytosol_0)
   Genes: kb|g.613.peg.1207

117. 2-methylpropionyl-ACP:malonyl-[acyl-carrier-protein] C-acyltransferase (decarboxylating), EC 2.3.1.0
   H+ + Malonyl-acyl-carrierprotein- + isobutyryl-ACP -> CO2 + ACP + 4-methyl-3-oxo-pentanoyl-ACP  (cytosol_0)
   Genes: (kb|g.613.peg.2090) and (kb|g.613.peg.2215)

118. 4-methyl-3-oxo-pentanoyl-ACP:NADP+ oxidoreductase, EC 1.1.1.0
   NADPH + H+ + 4-methyl-3-oxo-pentanoyl-ACP <-> NADP + 4-methyl-3-hydroxy-pentanoyl-ACP  (cytosol_0)
   Genes: kb|g.613.peg.2237

119. 4-methyl-3-hydroxy-pentanoyl-ACP hydro-lyase, EC 4.2.1.0
   4-methyl-3-hydroxy-pentanoyl-ACP <-> H2O + 4-methyl-trans-pent-2-enoyl-ACP  (cytosol_0)
   Genes: (kb|g.613.peg.1788) or (kb|g.613.peg.2326)

120. 4-methyl-trans-pent-2-enoyl-ACP:NAD+ oxidoreductase (A-specific), EC 1.3.1.0
   NADH + H+ + 4-methyl-trans-pent-2-enoyl-ACP -> NAD + 4-methyl-pentanoyl-ACP  (cytosol_0)
   Genes: kb|g.613.peg.1207

121. 5-methyl-3-oxo-hexanoyl-ACP:NADP+ oxidoreductase, EC 1.1.1.0
   NADPH + H+ + 5-methyl-3-oxo-hexanoyl-ACP <-> NADP + 5-methyl-3-hydroxy-hexanoyl-ACP  (cytosol_0)
   Genes: kb|g.613.peg.2237

122. 5-methyl-3-hydroxy-hexanoyl-ACP hydro-lyase, EC 4.2.1.0
   5-methyl-3-hydroxy-hexanoyl-ACP <-> H2O + 5-methyl-trans-hex-2-enoyl-ACP  (cytosol_0)
   Genes: (kb|g.613.peg.1788) or (kb|g.613.peg.2326)

123. 5-methyl-trans-hex-2-enoyl-ACP:NAD+ oxidoreductase (A-specific), EC 1.3.1.0
   NADH + H+ + 5-methyl-trans-hex-2-enoyl-ACP -> NAD + 5-methyl-hexanoyl-ACP  (cytosol_0)
   Genes: kb|g.613.peg.1207

124. Lysophospholipase L1 (2-acylglycerophosphotidate, n-C18:0) (periplasm), EC 3.1.1.5
   H2O + 1-octadecanoyl-sn-glycerol 3-phosphate <-> H+ + Glycerol-3-phosphate + ocdca  (cytosol_0)
   Genes: kb|g.613.peg.792

125. Phosphatidylglycerol synthase (n-C16:0), EC 2.7.8.5
   Glycerol-3-phosphate + CDP-1,2-dihexadecanoylglycerol <-> CMP + Phosphatidylglycerophosphate dihexadecanoyl  (cytosol_0)
   Genes: kb|g.613.peg.1057

126. anteisopentadecanoyl-glycerol-3-phosphate O-acyltransferase, EC 2.3.1.15
   Glycerol-3-phosphate + fa4coa -> CoA + 1-anteisopentadecanoyl-sn-glycerol 3-phosphate  (cytosol_0)
   Genes: (kb|g.613.peg.81) and (kb|g.613.peg.2062)

127. anteisopentadecanoyl-CDPdiacylglycerol:sn-glycerol-3-phosphate 3-phosphatidyltransferase, EC 2.7.8.5
   Glycerol-3-phosphate + CDP-1,2-dianteisopentadecanoylglycerol <-> CMP + Dianteisopentadecanoylphosphatidylglycerophosphate  (cytosol_0)
   Genes: kb|g.613.peg.1057

128. Phosphatidylglycerol synthase (n-C18:1), EC 2.7.8.5
   Glycerol-3-phosphate + CDP-1,2-dioctadec-11-enoylglycerol <-> CMP + Phosphatidylglycerophosphate dioctadec-11-enoyl  (cytosol_0)
   Genes: kb|g.613.peg.1057

129. Lysophospholipase L2 (2-acylglycerophosphotidate, n-C12:0), EC 3.1.1.5
   H2O + 2-dodecanoyl-sn-glycerol 3-phosphate <-> H+ + Glycerol-3-phosphate + ddca  (cytosol_0)
   Genes: kb|g.613.peg.792

130. Lysophospholipase L1 (2-acylglycerophosphotidate, n-C16:0) (periplasm), EC 3.1.1.5
   H2O + 1-hexadecanoyl-sn-glycerol 3-phosphate <-> H+ + Glycerol-3-phosphate + Palmitate  (cytosol_0)
   Genes: kb|g.613.peg.792

131. Lysophospholipase L2 (2-acylglycerophosphotidate, n-C16:1), EC 3.1.1.5
   H2O + 2-hexadec-9-enoyl-sn-glycerol 3-phosphate <-> H+ + Glycerol-3-phosphate + hexadecenoate  (cytosol_0)
   Genes: kb|g.613.peg.792

132. glycerol-3-phosphate dehydrogenase (menaquinone-8), EC 1.1.99.5
   Glycerol-3-phosphate + Menaquinone 8 -> Glycerone-phosphate + Menaquinol 8  (cytosol_0)
   Genes: kb|g.613.peg.286

133. fumarate reductase, EC 1.3.99.1
   Fumarate + Menaquinol 8 <-> Succinate + Menaquinone 8  (cytosol_0)
   Genes: unknown genes and (kb|g.613.peg.495)

134. O-Succinyl-L-homoserine succinate-lyase (adding cysteine), EC 2.5.1.48
   Succinate + Cystathionine <-> L-Cysteine + O-Succinyl-L-homoserine  (cytosol_0)
   Genes: kb|g.613.peg.1396

135. Gly-Cys aminopeptidase, EC 3.4.11.2
   H2O + Gly-Cys <-> Glycine + L-Cysteine  (cytosol_0)
   Genes: (kb|g.613.peg.2134) or (kb|g.613.peg.2138)

136. aminopeptidase, EC 3.4.13.18
   H2O + gly-asp-L <-> Glycine + L-Aspartate  (cytosol_0)
   Genes: (kb|g.613.peg.2134) or (kb|g.613.peg.2138)

137. aminopeptidase
   H2O + gly-asn-L <-> Glycine + L-Asparagine  (cytosol_0)
   Genes: (kb|g.613.peg.2134) or (kb|g.613.peg.2138)

138. Gly-Leu aminopeptidase, EC 3.4.11.2
   H2O + Gly-Leu <-> Glycine + L-Leucine  (cytosol_0)
   Genes: (kb|g.613.peg.2134) or (kb|g.613.peg.2138)

139. aminopeptidase, EC 3.4.13.18
   H2O + L-alanylglycine <-> Glycine + L-Alanine  (cytosol_0)
   Genes: (kb|g.613.peg.2134) or (kb|g.613.peg.2138)

140. aminopeptidase, EC 3.4.13.18
   H2O + Gly-Gln <-> Glycine + L-Glutamine  (cytosol_0)
   Genes: (kb|g.613.peg.2134) or (kb|g.613.peg.2138)

141. Gly-Phe aminopeptidase, EC 3.4.11.2
   H2O + Gly-Phe <-> Glycine + L-Phenylalanine  (cytosol_0)
   Genes: (kb|g.613.peg.2134) or (kb|g.613.peg.2138)

142. aminopeptidase
   H2O + gly-glu-L <-> L-Glutamate + Glycine  (cytosol_0)
   Genes: (kb|g.613.peg.2134) or (kb|g.613.peg.2138)

143. aminopeptidase
   H2O + ala-L-glu-L <-> L-Glutamate + L-Alanine  (cytosol_0)
   Genes: (kb|g.613.peg.2134) or (kb|g.613.peg.2138)

144. 4-Hydroxy-L-glutamate:2-oxoglutarate aminotransferase, EC 2.6.1.23
   2-Oxoglutarate + 4-Hydroxy-L-glutamate <-> L-Glutamate + 4-Hydroxy-2-oxoglutarate  (cytosol_0)
   Genes: (kb|g.613.peg.1674) or (kb|g.613.peg.1734)

145. 10-Formyltetrahydrofolate:L-glutamate ligase (ADP-forming), EC 6.3.2.12, 6.3.2.17
   ATP + L-Glutamate + 10-Formyltetrahydrofolate -> ADP + Phosphate + H+ + 10-Formyl-THF-L-glutamate  (cytosol_0)
   Genes: (kb|g.613.peg.78) and (kb|g.613.peg.78)

146. aminopeptidase
   H2O + H+ + met-L-ala-L <-> L-Alanine + L-Methionine  (cytosol_0)
   Genes: (kb|g.613.peg.2134) or (kb|g.613.peg.2138)

147. aminopeptidase
   H2O + ala-L-Thr-L <-> L-Alanine + L-Threonine  (cytosol_0)
   Genes: (kb|g.613.peg.2134) or (kb|g.613.peg.2138)

148. aminopeptidase, EC 3.4.13.18
   H2O + ala-L-asp-L <-> L-Alanine + L-Aspartate  (cytosol_0)
   Genes: (kb|g.613.peg.2134) or (kb|g.613.peg.2138)

149. aminopeptidase, EC 3.4.13.18
   H2O + Ala-His <-> L-Alanine + L-Histidine  (cytosol_0)
   Genes: (kb|g.613.peg.2134) or (kb|g.613.peg.2138)

150. aminopeptidase, EC 3.4.13.18
   H2O + Ala-Gln <-> L-Alanine + L-Glutamine  (cytosol_0)
   Genes: (kb|g.613.peg.2134) or (kb|g.613.peg.2138)

151. aminopeptidase, EC 3.4.13.18
   H2O + Gly-Met <-> Glycine + L-Methionine  (cytosol_0)
   Genes: (kb|g.613.peg.2134) or (kb|g.613.peg.2138)

152. Gly-Try aminopeptidase, EC 3.4.11.2
   H2O + Gly-Tyr <-> Glycine + L-Tyrosine  (cytosol_0)
   Genes: (kb|g.613.peg.2134) or (kb|g.613.peg.2138)

153. thiazole phosphate synthesis
   ATP + L-Tyrosine + L-Cysteine + 1-deoxy-D-xylulose5-phosphate -> H2O + CO2 + PPi + AMP + L-Alanine + 4-Methyl-5--2-phosphoethyl-thiazole + 4-Hydroxy-benzylalcohol  (cytosol_0)
   Genes: unknown genes and ((kb|g.613.peg.1029) or (kb|g.613.peg.1342)) and unknown genes and (kb|g.613.peg.1574)

154. fumarate reductase, EC 1.3.99.1
   Fumarate + 2-Demethylmenaquinol 8 <-> Succinate + 2-Demethylmenaquinone 8  (cytosol_0)
   Genes: unknown genes and (kb|g.613.peg.495)

155. NADH dehydrogenase (demethylmenaquinone-8 & 0 protons), EC 1.6.5.2, 1.6.5.3
   NADH + H+ + 2-Demethylmenaquinone 8 -> NAD + 2-Demethylmenaquinol 8  (cytosol_0)
   Genes: (kb|g.613.peg.2297) or (kb|g.613.peg.751) or (kb|g.613.peg.567) or (kb|g.613.peg.2156)

156. S-adenosylmethione:2-demethylmenaquinone methyltransferase
   S-Adenosyl-L-methionine + 2-Demethylmenaquinone 8 -> S-Adenosyl-homocysteine + H+ + Menaquinone 8  (cytosol_0)
   Genes: (kb|g.613.peg.758) or (kb|g.613.peg.342)

157. S-adenosylmethione:2-demthylmenaquinone methyltransferase (menaquinone 7)
   S-Adenosyl-homocysteine + H+ + Menaquinone 7 -> S-Adenosyl-L-methionine + 2dmmq7  (cytosol_0)
   Genes: unknown gene

158. Methyltransferase, EC 2.1.1.-
   S-Adenosyl-L-methionine + Tetrahydropteroyltri-L-glutamate -> S-Adenosyl-homocysteine + H+ + 5-Methyltetrahydropteroyltri-L-glutamate  (cytosol_0)
   Genes: kb|g.613.peg.156

159. DHNAOT7
   NADH + CO2 + PPi + 2dmmq7 -> NAD + 1-4-Dihydroxy-2-naphthoate + all-trans-Heptaprenyl diphosphate  (cytosol_0)
   Genes: unknown gene

160. rxn12008, EC 2.5.1.-
   Isopentenyldiphosphate + all-trans-Heptaprenyl diphosphate -> PPi + Farnesylfarnesylgeraniol  (cytosol_0)
   Genes: unknown gene

161. NADH dehydrogenase (menaquinone-8 & 0 protons), EC 1.6.5.3
   NADH + H+ + Menaquinone 8 -> NAD + Menaquinol 8  (cytosol_0)
   Genes: (kb|g.613.peg.2297) or (kb|g.613.peg.751) or (kb|g.613.peg.567) or (kb|g.613.peg.2156)

162. L-Lactate dehydrogenase (menaquinone), EC 1.1.2.3
   L-Lactate + Menaquinone 8 -> Pyruvate + Menaquinol 8  (cytosol_0)
   Genes: (kb|g.613.peg.125) or (kb|g.613.peg.1483) or (kb|g.613.peg.939) or (kb|g.613.peg.1352) or (kb|g.613.peg.1321)

163. rxn05938, EC 1.2.7.1
   CO2 + Acetyl-CoA + H+ + Reducedferredoxin <-> CoA + Pyruvate + Oxidizedferredoxin  (cytosol_0)
   Genes: kb|g.613.peg.1027

164. 2-Acetolactate pyruvate-lyase (carboxylating), EC 2.2.1.6
   TPP + ALCTT <-> Pyruvate + 2-Hydroxyethyl-ThPP  (cytosol_0)
   Genes: (kb|g.613.peg.606) or ((kb|g.613.peg.568) and (kb|g.613.peg.900))

165. (S)-2-Aceto-2-hydroxybutanoate pyruvate-lyase (carboxylating), EC 2.2.1.6
   2-Oxobutyrate + 2-Hydroxyethyl-ThPP <-> TPP + 2-Aceto-2-hydroxybutanoate  (cytosol_0)
   Genes: (kb|g.613.peg.568) and (kb|g.613.peg.900)

166. dihydroorotic acid (menaquinone-8), EC 1.3.3.1
   S-Dihydroorotate + Menaquinone 8 -> Orotate + Menaquinol 8  (cytosol_0)
   Genes: (kb|g.613.peg.439) and ((kb|g.613.peg.35) or (kb|g.613.peg.976))

167. Lysophospholipase L1 (2-acylglycerophosphotidate, n-C18:1) (periplasm), EC 3.1.1.5
   H2O + 1-octadec-11-enoyl-sn-glycerol 3-phosphate <-> H+ + Glycerol-3-phosphate + octadecenoate  (cytosol_0)
   Genes: kb|g.613.peg.792

168. Phosphatidylglycerol synthase (n-C14:1), EC 2.7.8.5
   Glycerol-3-phosphate + CDP-1,2-ditetradec-7-enoylglycerol <-> CMP + Phosphatidylglycerophosphate ditetradec-7-enoyl  (cytosol_0)
   Genes: kb|g.613.peg.1057

169. glycerol-3-phosphate acyltransferase (C18:1), EC 2.3.1.15
   Glycerol-3-phosphate + Octadecenoyl-ACP -> ACP + 1-octadec-11-enoyl-sn-glycerol 3-phosphate  (cytosol_0)
   Genes: (kb|g.613.peg.81) and (kb|g.613.peg.2062)

170. Phosphatidylglycerol synthase (n-C18:0), EC 2.7.8.5
   Glycerol-3-phosphate + CDP-1,2-dioctadecanoylglycerol <-> CMP + Phosphatidylglycerophosphate dioctadecanoyl  (cytosol_0)
   Genes: kb|g.613.peg.1057

171. glycerol-3-phosphate acyltransferase (C14:0), EC 2.3.1.15
   Glycerol-3-phosphate + Myristoyl-ACP -> ACP + 1-tetradecanoyl-sn-glycerol 3-phosphate  (cytosol_0)
   Genes: (kb|g.613.peg.81) and (kb|g.613.peg.2062)

172. Lysophospholipase L2 (2-acylglycerophosphotidate, n-C14:0), EC 3.1.1.5
   H2O + 2-tetradecanoyl-sn-glycerol 3-phosphate <-> H+ + Glycerol-3-phosphate + Myristic acid  (cytosol_0)
   Genes: kb|g.613.peg.792

173. isohexadecanoyl-CDPdiacylglycerol:sn-glycerol-3-phosphate 3-phosphatidyltransferase, EC 2.7.8.5
   Glycerol-3-phosphate + CDP-1,2-diisohexadecanoylglycerol <-> CMP + Diisohexadecanoylphosphatidylglycerophosphate  (cytosol_0)
   Genes: kb|g.613.peg.1057

174. isopentadecanoyl-glycerol-3-phosphate O-acyltransferase, EC 2.3.1.15
   Glycerol-3-phosphate + fa3coa -> CoA + 1-isopentadecanoyl-sn-glycerol 3-phosphate  (cytosol_0)
   Genes: (kb|g.613.peg.81) and (kb|g.613.peg.2062)

175. Phosphatidylglycerol synthase (n-C12:0), EC 2.7.8.5
   Glycerol-3-phosphate + CDP-1,2-didodecanoylglycerol <-> CMP + Phosphatidylglycerophosphate didodecanoyl  (cytosol_0)
   Genes: kb|g.613.peg.1057

176. isotetradecanoyl-CDPdiacylglycerol:sn-glycerol-3-phosphate 3-phosphatidyltransferase, EC 2.7.8.5
   Glycerol-3-phosphate + CDP-1,2-diisotetradecanoylglycerol <-> CMP + Diisotetradecanoylphosphatidylglycerophosphate  (cytosol_0)
   Genes: kb|g.613.peg.1057

177. Lysophospholipase L1 (2-acylglycerophosphotidate, n-C12:0) (periplasm), EC 3.1.1.5
   H2O + 1-dodecanoyl-sn-glycerol 3-phosphate <-> H+ + Glycerol-3-phosphate + ddca  (cytosol_0)
   Genes: kb|g.613.peg.792

178. isohexadecanoyl-glycerol-3-phosphate O-acyltransferase, EC 2.3.1.15
   Glycerol-3-phosphate + fa6coa -> CoA + 1-isohexadecanoyl-sn-glycerol 3-phosphate  (cytosol_0)
   Genes: (kb|g.613.peg.81) and (kb|g.613.peg.2062)

179. Lysophospholipase L2 (2-acylglycerophosphotidate, n-C16:0), EC 3.1.1.5
   H2O + 2-hexadecanoyl-sn-glycerol 3-phosphate <-> H+ + Glycerol-3-phosphate + Palmitate  (cytosol_0)
   Genes: kb|g.613.peg.792

180. glycerol-3-phosphate acyltransferase (C14:1), EC 2.3.1.15
   Glycerol-3-phosphate + Tetradecenoyl-ACP -> ACP + 1-tetradec-7-enoyl-sn-glycerol 3-phosphate  (cytosol_0)
   Genes: (kb|g.613.peg.81) and (kb|g.613.peg.2062)

181. Lysophospholipase L1 (2-acylglycerophosphotidate, n-C14:1) (periplasm), EC 3.1.1.5
   H2O + 1-tetradec-7-enoyl-sn-glycerol 3-phosphate -> H+ + Glycerol-3-phosphate + tetradecenoate  (cytosol_0)
   Genes: kb|g.613.peg.792

182. glycerol-3-phosphate acyltransferase (C12:0), EC 2.3.1.15
   Glycerol-3-phosphate + Dodecanoyl-ACP -> ACP + 1-dodecanoyl-sn-glycerol 3-phosphate  (cytosol_0)
   Genes: (kb|g.613.peg.81) and (kb|g.613.peg.2062)

183. Phosphatidylglycerol synthase (n-C16:1), EC 2.7.8.5
   Glycerol-3-phosphate + CDP-1,2-dihexadec-9-enoylglycerol <-> CMP + Phosphatidylglycerophosphate dihexadec-9-enoyl  (cytosol_0)
   Genes: kb|g.613.peg.1057

184. palmitoyl-glycerol-3-phosphate O-acyltransferase, EC 2.3.1.15
   Glycerol-3-phosphate + Palmitoyl-CoA -> CoA + 1-hexadecanoyl-sn-glycerol 3-phosphate  (cytosol_0)
   Genes: (kb|g.613.peg.81) and (kb|g.613.peg.2062)

185. isotetradecanoyl-glycerol-3-phosphate O-acyltransferase, EC 2.3.1.15
   Glycerol-3-phosphate + fa1coa -> CoA + 1-isotetradecanoyl-sn-glycerol 3-phosphate  (cytosol_0)
   Genes: (kb|g.613.peg.81) and (kb|g.613.peg.2062)

186. Phosphatidylglycerol synthase (n-C14:0), EC 2.7.8.5
   Glycerol-3-phosphate + CDP-1,2-ditetradecanoylglycerol <-> CMP + Phosphatidylglycerophosphate ditetradecanoyl  (cytosol_0)
   Genes: kb|g.613.peg.1057

187. glycerol-3-phosphate acyltransferase (C16:1), EC 2.3.1.15
   Glycerol-3-phosphate + Hexadecenoyl-ACP -> ACP + 1-hexadec-9-enoyl-sn-glycerol 3-phosphate  (cytosol_0)
   Genes: (kb|g.613.peg.81) and (kb|g.613.peg.2062)

188. isopentadecanoyl-CDPdiacylglycerol:sn-glycerol-3-phosphate 3-phosphatidyltransferase, EC 2.7.8.5
   Glycerol-3-phosphate + CDP-1,2-diisopentadecanoylglycerol <-> CMP + Diisopentadecanoylphosphatidylglycerophosphate  (cytosol_0)
   Genes: kb|g.613.peg.1057

189. Lysophospholipase L1 (2-acylglycerophosphoethanolamine, n-C14:1) (periplasm), EC 3.1.1.5
   H2O + 1-Acyl-sn-glycero-3-phosphoethanolamine tetradec-7-enoyl <-> H+ + Glycerophosphoethanolamine + tetradecenoate  (cytosol_0)
   Genes: kb|g.613.peg.792

190. Lysophospholipase L1 (2-acylglycerophosphoethanolamine, n-C16:1) (periplasm), EC 3.1.1.5
   H2O + 1-Acyl-sn-glycero-3-phosphoethanolamine hexadec-9-enoyl <-> H+ + Glycerophosphoethanolamine + hexadecenoate  (cytosol_0)
   Genes: kb|g.613.peg.792

191. Lysophospholipase L1 (2-acylglycerophosphoethanolamine, n-C18:1) (periplasm), EC 3.1.1.5
   H2O + L-2-Lysophosphatidylethanolamine <-> H+ + Glycerophosphoethanolamine + octadecenoate  (cytosol_0)
   Genes: kb|g.613.peg.792

192. Lysophospholipase L2 (2-acylglycerophosphoethanolamine, n-C18:1), EC 3.1.1.5
   H2O + 2-Acyl-sn-glycero-3-phosphoethanolamine octadec-11-enoyl <-> H+ + Glycerophosphoethanolamine + octadecenoate  (cytosol_0)
   Genes: kb|g.613.peg.792

193. Lysophospholipase L1 (2-acylglycerophosphoethanolamine, n-C12:0) (periplasm), EC 3.1.1.5
   H2O + 1-Acyl-sn-glycero-3-phosphoethanolamine dodecanoyl <-> H+ + Glycerophosphoethanolamine + ddca  (cytosol_0)
   Genes: kb|g.613.peg.792

194. Lysophospholipase L1 (2-acylglycerophosphoethanolamine, n-C16:0) (periplasm), EC 3.1.1.5
   H2O + 1-Acyl-sn-glycero-3-phosphoethanolamine hexadecanoyl <-> H+ + Palmitate + Glycerophosphoethanolamine  (cytosol_0)
   Genes: kb|g.613.peg.792

195. Lysophospholipase L2 (2-acylglycerophosphoethanolamine, n-C16:0), EC 3.1.1.5
   H2O + 2-Acyl-sn-glycero-3-phosphoethanolamine (n-C16:0) <-> H+ + Palmitate + Glycerophosphoethanolamine  (cytosol_0)
   Genes: kb|g.613.peg.792

196. Lysophospholipase L2 (2-acylglycerophosphoglycerol, n-C16:0), EC 3.1.1.5
   H2O + 2-Acyl-sn-glycero-3-phosphoglycerol hexadecanoyl <-> H+ + Palmitate + Glycerophosphoglycerol  (cytosol_0)
   Genes: kb|g.613.peg.792

197. Lysophospholipase L1 (2-acylglycerophosphoglycerol, n-C16:0) (periplasm), EC 3.1.1.5
   H2O + 1-Acyl-sn-glycero-3-phosphoglycerol hexadecanoyl <-> H+ + Palmitate + Glycerophosphoglycerol  (cytosol_0)
   Genes: kb|g.613.peg.792

198. Lysophospholipase L1 (2-acylglycerophosphoglycerol, n-C18:0) (periplasm), EC 3.1.1.5
   H2O + 1-Acyl-sn-glycero-3-phosphoglycerol octadecanoyl <-> H+ + ocdca + Glycerophosphoglycerol  (cytosol_0)
   Genes: kb|g.613.peg.792

199. Lysophospholipase L2 (2-acylglycerophosphoglycerol, n-C18:0), EC 3.1.1.5
   H2O + 2-Acyl-sn-glycero-3-phosphoglycerol octadecanoyl <-> H+ + ocdca + Glycerophosphoglycerol  (cytosol_0)
   Genes: kb|g.613.peg.792

200. Lysophospholipase L2 (2-acylglycerophosphoethanolamine, n-C18:0), EC 3.1.1.5
   H2O + 2-Acyl-sn-glycero-3-phosphoethanolamine (n-C18:0) <-> H+ + Glycerophosphoethanolamine + ocdca  (cytosol_0)
   Genes: kb|g.613.peg.792

201. Lysophospholipase L2 (2-acylglycerophosphoethanolamine, n-C12:0), EC 3.1.1.5
   H2O + 2-Acyl-sn-glycero-3-phosphoethanolamine dodecanoyl <-> H+ + Glycerophosphoethanolamine + ddca  (cytosol_0)
   Genes: kb|g.613.peg.792

202. Lysophospholipase L2 (2-acylglycerophosphoethanolamine, n-C16:1), EC 3.1.1.5
   H2O + 2-Acyl-sn-glycero-3-phosphoethanolamine hexadec-9-enoyl <-> H+ + Glycerophosphoethanolamine + hexadecenoate  (cytosol_0)
   Genes: kb|g.613.peg.792

203. Lysophospholipase L1 (2-acylglycerophosphoethanolamine, n-C14:0) (periplasm), EC 3.1.1.5
   H2O + 1-Acyl-sn-glycero-3-phosphoethanolamine tetradecanoyl <-> H+ + Glycerophosphoethanolamine + Myristic acid  (cytosol_0)
   Genes: kb|g.613.peg.792

204. Lysophospholipase L2 (2-acylglycerophosphoethanolamine, n-C14:0), EC 3.1.1.5
   H2O + 2-Acyl-sn-glycero-3-phosphoethanolamine tetradecanoyl <-> H+ + Glycerophosphoethanolamine + Myristic acid  (cytosol_0)
   Genes: kb|g.613.peg.792

205. Lysophospholipase L1 (2-acylglycerophosphoglycerol, n-C14:0) (periplasm), EC 3.1.1.5
   H2O + 1-Acyl-sn-glycero-3-phosphoglycerol tetradecanoyl <-> H+ + Glycerophosphoglycerol + Myristic acid  (cytosol_0)
   Genes: kb|g.613.peg.792

206. Lysophospholipase L1 (2-acylglycerophosphoglycerol, n-C12:0) (periplasm), EC 3.1.1.5
   H2O + 1-Acyl-sn-glycero-3-phosphoglycerol dodecanoyl <-> H+ + ddca + Glycerophosphoglycerol  (cytosol_0)
   Genes: kb|g.613.peg.792

207. Lysophospholipase L2 (2-acylglycerophosphoglycerol, n-C12:0), EC 3.1.1.5
   H2O + 2-Acyl-sn-glycero-3-phosphoglycerol dodecanoyl <-> H+ + ddca + Glycerophosphoglycerol  (cytosol_0)
   Genes: kb|g.613.peg.792

208. Lysophospholipase L2 (2-acylglycerophosphoglycerol, n-C16:1), EC 3.1.1.5
   H2O + 2-Acyl-sn-glycero-3-phosphoglycerol hexadec-9-enoyl <-> H+ + Glycerophosphoglycerol + hexadecenoate  (cytosol_0)
   Genes: kb|g.613.peg.792

209. Lysophospholipase L2 (2-acylglycerophosphoglycerol, n-C14:0), EC 3.1.1.5
   H2O + 2-Acyl-sn-glycero-3-phosphoglycerol tetradecanoyl <-> H+ + Glycerophosphoglycerol + Myristic acid  (cytosol_0)
   Genes: kb|g.613.peg.792

210. fatty-acid--CoA ligase (hexadecenoate), peroxisomal
   ATP + CoA + H+ + hexadecenoate -> PPi + AMP + Hexadecenoyl-CoA  (cytosol_0)
   Genes: (kb|g.613.peg.1064) or (kb|g.613.peg.2251)

211. Phospholipase A2 (phosphatidylglycerol, n-C18:0) (periplasm), EC 3.1.1.4
   H+ + ocdca + 1-Acyl-sn-glycero-3-phosphoglycerol octadecanoyl -> H2O + Phosphatidylglycerol dioctadecanoyl  (cytosol_0)
   Genes: unknown gene

212. Phospholipase A1 (phosphatidylethanolamine, n-C18:0) (periplasm), EC 3.1.1.32
   H+ + ocdca + 2-Acyl-sn-glycero-3-phosphoethanolamine (n-C18:0) -> H2O + phosphatidylethanolamine dioctadecanoyl  (cytosol_0)
   Genes: unknown gene

213. fatty-acid--CoA ligase (octadecenoate)
   ATP + CoA + H+ + octadecenoate -> PPi + AMP + Octadecenoyl-CoA  (cytosol_0)
   Genes: (kb|g.613.peg.1064) or (kb|g.613.peg.2251)

214. stearoyl-1-acylglycerol-3-phosphate O-acyltransferase, EC 2.3.1.51
   strcoa + 1-octadecanoyl-sn-glycerol 3-phosphate -> CoA + 1,2-dioctadecanoyl-sn-glycerol 3-phosphate  (cytosol_0)
   Genes: unknown gene

215. CDP-diacylglycerol synthetase (n-C18:0), EC 2.7.7.41
   CTP + 1,2-dioctadecanoyl-sn-glycerol 3-phosphate <-> PPi + CDP-1,2-dioctadecanoylglycerol  (cytosol_0)
   Genes: kb|g.613.peg.1853

216. diacylglycerol kinase (n-C18:0), EC 2.7.1.107
   ATP + 1,2-Diacyl-sn-glycerol dioctadecanoyl <-> ADP + 1,2-dioctadecanoyl-sn-glycerol 3-phosphate  (cytosol_0)
   Genes: kb|g.613.peg.823

217. Lactose galactohydrolase, EC 3.2.1.108, 3.2.1.23
   H2O + LACT <-> D-Glucose + Galactose  (cytosol_0)
   Genes: kb|g.613.peg.1298

218. Amylomaltase (maltohexaose), EC 2.4.1.25
   Maltose + Maltohexaose <-> D-Glucose + Maltoheptaose  (cytosol_0)
   Genes: (kb|g.613.peg.2163) or (kb|g.613.peg.2372)

219. beta-glucosidase (methyl-alpha-D-glucoside), EC 3.2.1.21
   H2O + alpha-Methyl-D-glucoside <-> D-Glucose + Methanol  (cytosol_0)
   Genes: (kb|g.613.peg.1436) or (kb|g.613.peg.384) or (kb|g.613.peg.63)

220. xylose isomerase, EC 5.3.1.5
   D-Glucose <-> D-Fructose  (cytosol_0)
   Genes: kb|g.613.peg.655

221. ATP:D-fructose 6-phosphotransferase, EC 2.7.1.1, 2.7.1.4
   ATP + D-Fructose <-> ADP + D-fructose-6-phosphate  (cytosol_0)
   Genes: kb|g.613.peg.899

222. D-Glucose-6-phosphate ketol-isomerase, EC 5.3.1.9
   D-glucose-6-phosphate <-> D-fructose-6-phosphate  (cytosol_0)
   Genes: kb|g.613.peg.1579

223. D-Mannose-6-phosphate ketol-isomerase, EC 5.3.1.8
   D-mannose-6-phosphate <-> D-fructose-6-phosphate  (cytosol_0)
   Genes: kb|g.613.peg.2173

224. beta-glucosidase, EC 3.2.1.21
   H2O + beta-Methylglucoside <-> D-Glucose + Methanol  (cytosol_0)
   Genes: (kb|g.613.peg.1436) or (kb|g.613.peg.384) or (kb|g.613.peg.63)

225. isopentadecanoyl-lipoteichoic acid synthesis (n=24), linked, unsubstituted, EC 2.7.8.12
   24 CDPglycerol + Diglucosyl-1,2 diisopentadecanoylglycerol <-> 24 CMP + Isopentadecanoyllipoteichoic acid (n=24), linked, unsubstituted  (cytosol_0)
   Genes: kb|g.613.peg.2040

226. isopentadecanoyl-lipoteichoic acid synthesis (n=24), linked, glucose substituted, EC 2.4.1.52
   24 UDP-glucose + Isopentadecanoyllipoteichoic acid (n=24), linked, unsubstituted <-> 24 UDP + Isopentadecanoyllipoteichoic acid (n=24), linked, glucose substituted  (cytosol_0)
   Genes: (kb|g.613.peg.626) or (kb|g.613.peg.995)

227. isopentadecanoyl-lipoteichoic acid synthesis (n=24), unlinked, D-alanine substituted
   24 ATP + 24 D-Alanine + Isopentadecanoyllipoteichoic acid (n=24), linked, unsubstituted -> 24 PPi + 24 AMP + Isopentadecanoyllipoteichoic acid (n=24), linked, D-alanine substituted  (cytosol_0)
   Genes: kb|g.613.peg.625

228. isopentadecanoyl-lipoteichoic acid synthesis (n=24), linked, N-acetylglucosamine substituted, EC 2.7.8.-
   24 UDP-N-acetylglucosamine + Isopentadecanoyllipoteichoic acid (n=24), linked, unsubstituted <-> 24 UDP + Isopentadecanoyllipoteichoic acid (n=24), linked, N-acetyl-D-glucosamine  (cytosol_0)
   Genes: kb|g.613.peg.1348

229. NCAIR synthetase and NCAIR mutase
   ATP + H2CO3 + AIR -> ADP + Phosphate + H+ + 5'-Phosphoribosyl-4-carboxy-5-aminoimidazole  (cytosol_0)
   Genes: (kb|g.613.peg.305) and (kb|g.613.peg.349)

230. diacylglycerol kinase (n-C16:0), EC 2.7.1.107
   ATP + 1,2-Diacyl-sn-glycerol dihexadecanoyl <-> ADP + 1,2-dihexadecanoyl-sn-glycerol 3-phosphate  (cytosol_0)
   Genes: kb|g.613.peg.823

231. CDP-diacylglycerol synthetase (n-C16:0), EC 2.7.7.41
   CTP + 1,2-dihexadecanoyl-sn-glycerol 3-phosphate <-> PPi + CDP-1,2-dihexadecanoylglycerol  (cytosol_0)
   Genes: kb|g.613.peg.1853

232. diacylglycerol kinase (n-C12:0), EC 2.7.1.107
   ATP + 1,2-Diacyl-sn-glycerol didodecanoyl <-> ADP + 1,2-didodecanoyl-sn-glycerol 3-phosphate  (cytosol_0)
   Genes: kb|g.613.peg.823

233. CDP-diacylglycerol synthetase (n-C12:0), EC 2.7.7.41
   CTP + 1,2-didodecanoyl-sn-glycerol 3-phosphate <-> PPi + CDP-1,2-didodecanoylglycerol  (cytosol_0)
   Genes: kb|g.613.peg.1853

234. NAD kinase (dTTP), EC 2.7.1.23
   NAD + TTP <-> NADP + dTDP  (cytosol_0)
   Genes: kb|g.613.peg.1066

235. isohexadecanoyl-lipoteichoic acid synthesis (n=24), linked, unsubstituted, EC 2.7.8.12
   24 CDPglycerol + Diglucosyl-1,2 diisohexadecanoylglycerol <-> 24 CMP + Isohexadecanoyllipoteichoic acid (n=24), linked, unsubstituted  (cytosol_0)
   Genes: kb|g.613.peg.2040